Fatty Acid Metabolism in an organism or community that the file does not name
Subsystem of bin_26_metaspades (gzampieri/coco_paper), a genome-scale metabolic model of an organism or community that the file does not name. It holds 4 reactions.
The model file names no subsystems; reactions are grouped by the subsystem or pathway that their identifiers have in BiGG, VMH, KEGG or MetaCyc, so a group may be only a fragment of its pathway.

1. FAO10
   ATP + 9 CoA + 7 FAD + 8 H2O + 8 NAD+ + Octadecenoate (n-C18:1) => 9 Acetyl-CoA + AMP + 7 FADH2 + 8 H+ + 8 NADH + Diphosphate  (cytosol)

2. FAO11
   ATP + 8 CoA + 6 FAD + 7 H2O + Hexadecenoate (n-C16:1) + 7 NAD+ => 8 Acetyl-CoA + AMP + 6 FADH2 + 7 H+ + 7 NADH + Diphosphate  (cytosol)

3. Fatty acid oxidation (octadecanoate)
   ATP + 9 CoA + 8 FAD + 8 H2O + 8 NAD+ + Octadecanoate (n-C18:0) => 9 Acetyl-CoA + AMP + 8 FADH2 + 8 H+ + 8 NADH + Diphosphate  (cytosol)

4. FAS200
   3 H+ + Malonyl-CoA + 2 NADPH + Octadecanoate (n-C18:0) => CO2 + CoA + H2O + 2 NADP+ + Arachidic acid  (cytosol)